Glyoxylate and dicarboxylate metabolism in an organism or community that the file does not name
Subsystem of Model Exported from COBRA Toolbox (duartetorreserick/Genome-scale_metabolic_reconstruction), a genome-scale metabolic model of an organism or community that the file does not name. It holds 3 reactions and 15 genes.
The model file names no subsystems; reactions are grouped by the subsystem or pathway that their identifiers have in BiGG, VMH, KEGG or MetaCyc, so a group may be only a fragment of its pathway.

1. 1.2.1.2-RXN, EC 1.17.1.9
   NAD+ + formate -> NADH + CO2  (cytosol)
   Genes: G_PHVUL.004G014800 or G_PHVUL.004G014666 or G_PHVUL.004G014732 or G_PHVUL.004G014600

2. 3-HYDROXBUTYRYL-COA-DEHYDRATASE-RXN, EC 4.2.1.55
   (3R)-3-hydroxybutanoyl-CoA <-> H2O + crotonyl-CoA  (cytosol)
   Genes: G_PHVUL.001G022000 or G_PHVUL.008G206400 or G_PHVUL.008G171900 or G_PHVUL.008G172000 or G_PHVUL.009G020900

3. Glycolate:NADP+ oxidoreductase, EC 1.1.1.79
   H+ + NADPH + glyoxylate -> NADP+ + glycolate  (cytosol)
   Genes: G_PHVUL.010G087300 or G_PHVUL.010G087100 or G_PHVUL.010G086901 or G_PHVUL.L001781 or G_PHVUL.005G002200 or G_PHVUL.005G158300